Glyoxylate and dicarboxylate metabolism in Homo sapiens
Subsystem of reconC (resendislab/Modeling_Heterogeneity_Cancer_Metabolism_MICOM), a genome-scale metabolic model of Homo sapiens. It holds 5 reactions and 15 genes.

reaction | equation | compartment | EC | gene rule | PMID
Glycolate oxidase, peroxisome | dioxygen + glycolate → hydrogen peroxide + glyoxylate | peroxisome | 1.1.3.15 | HAO1 [HGNC:4809] or HAO2 [HGNC:4810] | 10777549, 4705431, 9038835
glyoxylate oxidase, peroxisomal | dioxygen + H2O + glyoxylate → H+ + hydrogen peroxide + oxalate(2-) | peroxisome | 1.1.3.15 | HAO1 [HGNC:4809] or HAO2 [HGNC:4810] | 10777549, 4705431, 9038835
ketohexokinase (D-xylulose) | ATP(4-) + D-xylulose → ADP(3-) + H+ + D-ribulose 1-phosphate | cytoplasm | 2.7.1.3 | KHK [HGNC:6315] | 2996495, 6284103, 6298387
D-Fructose 1-phosphate D-glyceraldehyde-3-phosphate-lyase | D-ribulose 1-phosphate ⇌ glycerone phosphate(2-) + glycolaldehyde | cytoplasm | 4.1.2.13 | ALDOA [HGNC:414] or ALDOB [HGNC:417] or ALDOC [HGNC:418] | 2996495, 6284103, 6298387
Glycolaldehyde dehydrogenase | H2O + NAD(1-) + glycolaldehyde → 2 H+ + NADH(2-) + glycolate | cytoplasm | 1.2.1.21 | ALDH1A2 [HGNC:15472] or ALDH1A1 [HGNC:402] or ALDH3A2 [HGNC:403] or ALDH3A1 [HGNC:405] or ALDH1A3 [HGNC:409] or ALDH3B1 [HGNC:410] or ALDH3B2 [HGNC:411] or ALDH9A1 [HGNC:412] or ALDH7A1 [HGNC:877] | 11434452

Genes: ALDOA, ALDOB, ALDOC, ALDH1A2, ALDH1A1, ALDH3A2, ALDH3A1, ALDH1A3, ALDH3B1, ALDH3B2, ALDH9A1, ALDH7A1, HAO1, HAO2, KHK